Vitamine B6 metabolism in Cupriavidus necator H16
Subsystem of Reference model reut, a genome-scale metabolic model of Cupriavidus necator H16. It holds 13 reactions and 7 genes.

1. pyridoxamine 5'-phosphate oxidase (PYR5OXX), EC 1.4.3.5
   Pyridoxine + Oxygen <-> H2O2 + Pyridoxal  (cytosol)
   Genes: H16_A2802

2. pyridoxamine 5'-phosphate oxidase (PYR5OXM), EC 1.4.3.5
   Oxygen + Pyridoxamine + H2O <-> Ammonium + H2O2 + Pyridoxal  (cytosol)
   Genes: H16_A2802

3. Erythrose 4-phosphate dehydrogenase (E4PDH), EC 1.2.1.72
   NAD+ + H2O + D-Erythrose 4-phosphate <-> 2 H+ + Nicotinamide adenine dinucleotide -reduced + 4-Phospho-D-erythronate  (cytosol)

4. Erythronate 4-phosphate (4per) dehydrogenase (ER4PD), EC 1.1.1.290
   4-Phospho-D-erythronate + NAD+ <-> 2-Oxo-3-hydroxy-4-phosphobutanoate + H+ + Nicotinamide adenine dinucleotide -reduced  (cytosol)

5. O-Phospho-4-hydroxy-Lthreonine: 2-oxoglutarate aminotransferase (OHPBAKGT), EC 2.6.1.52
   2-Oxo-3-hydroxy-4-phosphobutanoate + L-Glutamate <-> O-Phospho-4-hydroxy-L-threonine + 2-Oxoglutarate  (cytosol)
   Genes: H16_A0791

6. 4-Hydroxy-Lthreonine synthase (HTHRS), EC 4.2.3.1
   H2O + O-Phospho-4-hydroxy-L-threonine -> Phosphate + 4-Hydroxy-L-threonine  (cytosol)
   Genes: H16_A2265

7. Pyridoxine 5'-phosphate synthase (PX5PS), EC 1.1.1.262, 2.6.99.2
   NAD+ + 1-Deoxy-D-xylulose 5-phosphate + O-Phospho-4-hydroxy-L-threonine -> 2 H2O + Pyridoxine 5'-phosphate + Nicotinamide adenine dinucleotide -reduced + CO2 + Phosphate + H+  (cytosol)
   Genes: (H16_A2552) or (H16_A0513) or (H16_B0319) or (H16_B0216)

8. pyridoxine 5'-phosphate oxidase (PDX5PO), EC 1.4.3.5
   Pyridoxine 5'-phosphate + Oxygen -> H2O2 + Pyridoxal 5'-phosphate  (cytosol)
   Genes: H16_A2802

9. D-alanine transaminase (DALATA), EC 2.6.1.54
   D-Alanine + Pyridoxal 5'-phosphate -> Pyridoxamine 5'-phosphate + Pyruvate  (cytosol)

10. pyridoxal-5'-phosphate phosphohydrolase (P5PPR), EC 3.1.3.74
   H2O + Pyridoxamine 5'-phosphate -> Pyridoxamine + Phosphate  (cytosol)

11. pyridoxamine 5'-phosphate oxidase (PYAM5PO), EC 1.4.3.5
   Pyridoxamine 5'-phosphate + Oxygen + H2O -> H2O2 + Pyridoxal 5'-phosphate + Ammonium  (cytosol)
   Genes: H16_A2802

12. 4-hydroxythreonine-4-phosphate dehydrogenase (HTHRPD), EC 1.1.1.262
   O-Phospho-4-hydroxy-L-threonine + NAD+ -> H+ + 2-Amino-3-oxo-4-phosphonooxybutyrate + Nicotinamide adenine dinucleotide -reduced  (cytosol)
   Genes: (H16_A0513) or (H16_B0319) or (H16_B0216)

13. spontaneous (SPOTN)
   2-Amino-3-oxo-4-phosphonooxybutyrate + H+ -> 3-Amino-2-oxopropyl phosphate + CO2  (cytosol)

Genes: H16_A2802, H16_A0791, H16_A2265, H16_A2552, H16_A0513, H16_B0319, H16_B0216